Pathway: Streptomycin biosynthesis - Methanococcus maripaludis X1
KEGG pathway mmd00521
Organism: Methanococcus maripaludis X1 (Prokaryotes > Archaea > Methanobacteriota > Methanococcus)
Derived from the reference map by orthology, which does not show that the pathway is active here.
Class: Metabolism > Biosynthesis of other secondary metabolites

Streptomycin is an aminocyclitol-aminoglycoside antibiotic produced by Streptomyces griseus. Streptomycin consists of aminocyclitol (streptidine), 6-deoxyhexose (streptose), and N-methyl-L-glucosamine moieties, which are formed by independent biosynthetic pathways. All of the moieties are derived from D-glucose. The streptidine moiety is synthesized via myo-inositol, which is then oxidized at C-1 and transaminated to give scyllo-inosamine. After phosphorylation, the compound is transamidinated by arginine. The same procedure is repeated at the C-3 position. The streptose moiety is made from D-glucose via a dTDP-glucose pathway. The exact biosynthetic route for the N-methyl-L-glucosamine moiety is unknown, though the biosynthetic gene cluster have been proposed.

## dTDP-L-Rha biosynthesis, Glc-1P => dTDP-L-Rha (module M00793, complete in this genome)
Step 1: D-Glucose 1-phosphate => dTDP-glucose. dTTP + D-Glucose 1-phosphate <=> Diphosphate + dTDP-glucose (R02328, EC 2.7.7.24). Catalysed by glucose-1-phosphate thymidylyltransferase: GYY_01860; UDP-N-acetylglucosamine diphosphorylase / glucose-1-phosphate thymidylyltransferase / UDP-N-acetylgalactosamine diphosphorylase / glucosamine-1-phosphate N-acetyltransferase / galactosamine-1-phosphate N-acetyltransferase: GYY_06215.
Step 2: dTDP-glucose => dTDP-4-oxo-6-deoxy-D-glucose. dTDP-glucose <=> dTDP-4-oxo-6-deoxy-D-glucose + H2O (R06513, EC 4.2.1.46). Catalysed by dTDP-glucose 4,6-dehydratase: GYY_01865.
Step 3: dTDP-4-oxo-6-deoxy-D-glucose <=> dTDP-4-dehydro-beta-L-rhamnose (R06514, EC 5.1.3.13). Catalysed by dTDP-4-dehydrorhamnose 3,5-epimerase: GYY_01855.
Step 4: dTDP-4-dehydro-beta-L-rhamnose => dTDP-L-rhamnose. dTDP-L-rhamnose + NADP+ <=> dTDP-4-dehydro-beta-L-rhamnose + NADPH + H+ (R02777, EC 1.1.1.133). Catalysed by dTDP-4-dehydrorhamnose reductase: GYY_01870.

## Compounds on the reference map, across all species
D-Glucose; D-Glucose 6-phosphate; D-Glucose 1-phosphate; myo-Inositol; Streptomycin; dTDP-4-dehydro-beta-L-rhamnose; 2,4,6/3,5-Pentahydroxycyclohexanone; dTDP-glucose; Streptidine 6-phosphate; Streptomycin 6-phosphate; 1-Amino-1-deoxy-scyllo-inositol; Dihydrostreptomycin 6-phosphate; 1-Amino-1-deoxy-scyllo-inositol 4-phosphate; 1-Guanidino-1-deoxy-scyllo-inositol 4-phosphate; 1D-1-Guanidino-3-amino-1,3-dideoxy-scyllo-inositol; dTDP-L-rhamnose; dTDP-L-dihydrostreptose; 1D-myo-Inositol 3-phosphate; 1-Guanidino-1-deoxy-scyllo-inositol; 1D-1-Guanidino-1-deoxy-3-dehydro-scyllo-inositol; O-(1->4)-alpha-L-Dihydrostreptosyl-streptidine 6-phosphate; NDP-N-methyl-L-glucosamine; N1-Amidinostreptamine 6-phosphate; dTDP-4-oxo-6-deoxy-D-glucose

## Modules complete in this genome
dTDP-L-Rha biosynthesis, Glc-1P => dTDP-L-Rha (M00793)

## Related pathways
Polyketide sugar unit biosynthesis
